Path2Models BMID000000142766: Amino sugar and nucleotide sugar metabolism
Organism: Pseudomonas fluorescens A506
29 reactions and 23 genes.
The model assigns no subsystems; reactions are grouped by the KEGG pathway of their KEGG reaction, so a group may be only a fragment of its pathway. Arrows are two-way because the pipeline did not curate directions.

1. N-Acetyl-D-glucosamine-6-phosphate amidohydrolase (MNXR542_i), EC 3.5.1.25
   H2O + N-acetyl-D-glucosamine 6-phosphate <-> acetate + 2-ammonio-2-deoxy-D-glucopyranose 6-phosphate(1-)  (intracellular)
   Genes: PflA506_4335

2. L-glutamine:D-fructose-6-phosphate isomerase (deaminating) (MNXR37162_i), EC 2.6.1.16
   L-glutamine zwitterion + beta-D-fructofuranose 6-phosphate(2-) <-> 2-ammonio-2-deoxy-D-glucopyranose 6-phosphate(1-) + L-glutamate  (intracellular)
   Genes: PflA506_4336 or PflA506_5415

3. D-Glucosamine 1-phosphate 1,6-phosphomutase (MNXR4183_i), EC 5.4.2.10, 5.4.2.2
   alpha-D-glucosamine 1-phosphate(1-) <-> 2-ammonio-2-deoxy-D-glucopyranose 6-phosphate(1-)  (intracellular)
   Genes: PflA506_4553

4. D-glucosamine-6-phosphate aminohydrolase (ketol isomerizing) (MNXR37125_i), EC 3.5.99.6
   H2O + 2-ammonio-2-deoxy-D-glucopyranose 6-phosphate(1-) <-> NH4(+) + beta-D-fructofuranose 6-phosphate(2-)  (intracellular)
   Genes: PflA506_4336 or PflA506_5415

5. alpha-D-Glucose 6-phosphate ketol-isomerase (MNXR35757_i), EC 5.3.1.9
   beta-D-fructofuranose 6-phosphate(2-) <-> alpha-D-glucose 6-phosphate(2-)  (intracellular)
   Genes: PflA506_4536

6. alpha-D-Glucose 1-phosphate 1,6-phosphomutase (MNXR34277_i), EC 5.4.2.10, 5.4.2.2, 5.4.2.5, 5.4.2.6, 5.4.2.8
   alpha-D-glucose 6-phosphate(2-) <-> alpha-D-glucose 1-phosphate(2-)  (intracellular)
   Genes: PflA506_2605 or PflA506_5268

7. UTP:alpha-D-glucose-1-phosphate uridylyltransferase (MNXR37123_i), EC 2.7.7.9
   H(+) + diphosphate(3-) + UDP-D-glucose(2-) <-> H(+) + UTP (3-) + alpha-D-glucose 1-phosphate(2-)  (intracellular)
   Genes: PflA506_2739

8. UTP:N-acetyl-alpha-D-glucosamine-1-phosphate uridylyltransferase (MNXR5200_i), EC 2.7.7.23
   H(+) + diphosphate(3-) + UDP-N-acetyl-alpha-D-glucosamine(2-) <-> H(+) + UTP (3-) + N-acetyl-alpha-D-glucosamine 1-phosphate(2-)  (intracellular)
   Genes: PflA506_5417

9. Acetyl-CoA:D-glucosamine-1-phosphate N-acetyltransferase (MNXR2417_i), EC 2.3.1.157
   H(+) + CoA + N-acetyl-alpha-D-glucosamine 1-phosphate(2-) <-> acetyl-CoA(4-) + alpha-D-glucosamine 1-phosphate(1-)  (intracellular)
   Genes: PflA506_5417

10. acetyl-CoA:D-glucosamine-6-phosphate N-acetyltransferase (MNXR375_i), EC 2.3.1.4
   H(+) + CoA + N-acetyl-D-glucosamine 6-phosphate <-> acetyl-CoA(4-) + 2-ammonio-2-deoxy-D-glucopyranose 6-phosphate(1-)  (intracellular)
   Genes: PflA506_4335

11. ATP:alpha-D-glucose 6-phosphotransferase (MNXR14890_i), EC 2.7.1.1, 2.7.1.2
   H(+) + alpha-D-glucose 6-phosphate(2-) + ADP <-> ATP + alpha-D-glucose  (intracellular)
   Genes: PflA506_4272 or PflA506_4592

12. Polyphosphate:D-glucose 6-phosphotransferase (MNXR14977_i), EC 2.7.1.63
   an oligophosphate + alpha-D-glucose <-> an oligophosphate + alpha-D-glucose 6-phosphate(2-)  (intracellular)
   Genes: PflA506_4272 or PflA506_4592

13. ATP:D-fructose 6-phosphotransferase (MNXR35952_i), EC 2.7.1.1, 2.7.1.4
   H(+) + ADP + beta-D-fructofuranose 6-phosphate(2-) <-> beta-D-fructofuranose + ATP  (intracellular)
   Genes: PflA506_2957

14. D-mannose-6-phosphate aldose-ketose-isomerase (MNXR35641_i), EC 5.3.1.8
   beta-D-fructofuranose 6-phosphate(2-) <-> D-mannopyranose 6-phosphate(2-)  (intracellular)
   Genes: PflA506_0546

15. D-mannose 6-phosphate 1,6-phosphomutase (MNXR4351_i), EC 5.4.2.8
   alpha-D-mannose 1-phosphate(2-) <-> D-mannopyranose 6-phosphate(2-)  (intracellular)
   Genes: PflA506_5268

16. R07660 (MNXR5267_i), EC 2.1.2.13
   H(+) + UDP-4-deoxy-4-formamido-beta-L-arabinose + (6S)-5,6,7,8-tetrahydrofolate <-> UDP-4-amino-4-deoxy-beta-L-arabinose + 10-formyltetrahydrofolate(2-)  (intracellular)
   Genes: PflA506_2684

17. UDP-4-deoxy-4-formamido-L-arabinose:undecaprenyl-phosphate 4-deoxy-4-formamido-L-arabinosyltransferase (MNXR57352_i), EC 2.4.2.-, 2.7.8.30, 2.7.8.-
   UDP-4-deoxy-4-formamido-beta-L-arabinose + ditrans,octacis-undecaprenyl phosphate <-> 4-deoxy-4-formamido-alpha-L-arabinopyranosyl di-trans,octa-cis-undecaprenyl phosphate + UDP  (intracellular)
   Genes: PflA506_2683

18. Phosphoenolpyruvate:UDP-N-acetyl-D-glucosamine 1-carboxyvinyl-transferase (MNXR55980_i), EC 2.5.1.7
   UDP-N-acetyl-alpha-D-glucosamine(2-) + phosphoenolpyruvate <-> UDP-N-acetyl-3-O-(1-carboxylatovinyl)-alpha-D-glucosamine + phosphate  (intracellular)
   Genes: PflA506_0881

19. UDP-N-acetylmuramate:NADP+ oxidoreductase (MNXR56251_i), EC 1.1.1.158
   H(+) + NADH(2-) + UDP-N-acetyl-3-O-(1-carboxylatovinyl)-alpha-D-glucosamine <-> UDP-N-acetyl-alpha-D-muramate + NAD(+)  (intracellular)
   Genes: PflA506_3148

20. UDP-glucose:NAD+ 6-oxidoreductase (MNXR24865_i), EC 1.1.1.22
   H2O + UDP-D-glucose(2-) + 2 NAD(+) <-> 3 H(+) + 2 NADH(2-) + UDP-alpha-D-glucuronate(3-)  (intracellular)
   Genes: PflA506_2689

21. GDP-D-mannose:NAD+ 6-oxidoreductase (MNXR6837_i), EC 1.1.1.132
   H2O + 2 NAD(+) + GDP-alpha-D-mannose <-> 3 H(+) + 2 NADH(2-) + GDP-D-mannuronate  (intracellular)
   Genes: PflA506_0970

22. R07658 (MNXR5228_i), EC 1.1.1.305
   NAD(+) + UDP-alpha-D-glucuronate(3-) <-> NADH(2-) + CO(2) + UDP-beta-L-threo-pentopyranos-4-ulose(2-)  (intracellular)
   Genes: PflA506_2684

23. UDP-N-acetylmuramate:NADP+ oxidoreductase (MNXR55988_i), EC 1.1.1.158
   H(+) + UDP-N-acetyl-3-O-(1-carboxylatovinyl)-alpha-D-glucosamine + NADPH <-> NADP(+) + UDP-N-acetyl-alpha-D-muramate  (intracellular)
   Genes: PflA506_3148

24. chitobiose N-acetylglucosaminohydrolase (MNXR5635_i), EC 3.2.1.52
   N,N'-diacetylchitobiose + H2O <-> 2 N-acetyl-D-glucosamine  (intracellular)
   Genes: PflA506_1576

25. D-Mannitol:NAD+ 2-oxidoreductase (MNXR35573_i), EC 3.2.1.14
   H2O + chitin <-> N-acetyl-D-glucosamine + chitin  (intracellular)
   Genes: PflA506_3566

26. [1,4-(N-Acetyl-beta-D-glucosaminyl)]n glycanohydrolase (MNXR35709_i), EC 3.2.1.14
   H2O + chitin <-> N-acetyl-D-glucosaminide + chitin  (intracellular)
   Genes: PflA506_3566

27. Protein-N(pai)-phosphohistidine:sugar N(pai)-phosphotransferase (MNXR15961_i), EC 2.7.1.69
   2 H(+) + N-acetyl-D-glucosamine 6-phosphate + Protein histidine <-> N-acetyl-D-glucosamine + Protein N(pi)-phospho-L-histidine  (intracellular)
   Genes: PflA506_4338

28. GTP:alpha-D-mannose-1-phosphate guanylyltransferase (MNXR3412_i), EC 2.7.7.13
   H(+) + GTP + alpha-D-mannose 1-phosphate(2-) <-> diphosphate(3-) + GDP-alpha-D-mannose  (intracellular)
   Genes: PflA506_1981

29. GDP:D-mannose-1-phosphate guanylyltransferase (MNXR55693_i), EC 2.7.7.22
   H(+) + GDP-alpha-D-mannose + phosphate <-> H(+) + GDP(2-) + alpha-D-mannose 1-phosphate(2-)  (intracellular)
   Genes: PflA506_1981

Genes: PflA506_4536, PflA506_2605, PflA506_5268, PflA506_4272, PflA506_4592, PflA506_2739, PflA506_2689, PflA506_2957, PflA506_0546, PflA506_1981, PflA506_0970, PflA506_4336, PflA506_5415, PflA506_5417, PflA506_4335, PflA506_4553, PflA506_2684, PflA506_2683, PflA506_0881, PflA506_3148, PflA506_1576, PflA506_3566, PflA506_4338